SRR9205702.asm1 (Gibbons-Lab/2021_microbiome_course_data): Sulfur metabolism
Organism: an organism or community that the file does not name
3 reactions and 1 gene.
The model file names no subsystems; reactions are grouped by the subsystem or pathway that their identifiers have in BiGG, VMH, KEGG or MetaCyc, so a group may be only a fragment of its pathway.

- Adenosine 5'-phosphosulfate + Reduced thioredoxin => AMP + 2 H+ + Sulfite + Oxidized thioredoxin in the cytosol. Adenosine 5'-phosphosulfate reductase; (EC 1.8.4.10), encoded by k141_34_36.
- Reduced FMN + O2 + Pentanesulfonate => FMN C17H19N4O9P + H2O + H+ + Pentanal + Sulfite in the cytosol. FMNH2 dependent monooxygenase  pentanesulfonate, no gene assigned.
- Methanethiol + 3 H2O + 3 NADP+ <=> 4 H+ + Methanesulfonate + 3 NADPH in the cytosol. Metanesulfonate reductase  NADPH2 (EC 1.8.2.2), no gene assigned.